modelseedpy_model_04 (C-CoMP-STC/GEM-mit1002): Fructose and mannose metabolism
Organism: an organism or community that the file does not name
14 reactions and 5 genes.
The model file names no subsystems; reactions are grouped by the subsystem or pathway that their identifiers have in BiGG, VMH, KEGG or MetaCyc, so a group may be only a fragment of its pathway.

reaction | equation | compartment | EC | gene rule | PMID
rxn01761_c0: L-Rhamnose ketol-isomerase | L-Rhamnose ⇌ L-Rhamnulose | cytosol | 5.3.1.14 | 3190 | -
rxn15337_c0: L-Rhamnose ketol-isomerase | beta-L-Rhamnose ⇌ L-Rhamnulose | cytosol | 5.3.1.14 | 3190 | -
rxn15338_c0: L-Rhamnose ketol-isomerase | alpha-L-Rhamnose ⇌ L-Rhamnulose | cytosol | 5.3.1.14 | 3190 | -
rxn01621_c0: L-Rhamnulose-1-phosphate lactaldehyde-lyase | L-Rhamnulose 1-phosphate ⇌ Glycerone-phosphate + L-Lactaldehyde | cytosol | 4.1.2.19 | 3191 and 3191 | -
rxn01329_c0: D-Mannose 6-phosphate 1,6-phosphomutase | D-mannose-6-phosphate ⇌ D-Mannose1-phosphate | cytosol | 5.4.2.8 | 1861 | -
rxn00641_c0: GTP:alpha-D-mannose-1-phosphate guanylyltransferase | GTP + D-Mannose1-phosphate → PPi + GDP-mannose | cytosol | 2.7.7.13 | 3464 or 1542 | -
rxn00640_c0: GDP:D-mannose-1-phosphate guanylyltransferase | GDP + D-Mannose1-phosphate → Phosphate + GDP-mannose | cytosol | 2.7.7.22 | 3464 or 1542 | -
rxn15270_c0: D-mannose-6-phosphate aldose-ketose-isomerase | D-mannose-6-phosphate ⇌ 6-O-phosphonato-beta-D-fructofuranose | cytosol | 5.3.1.8 | - | -
rxn15081_c0: ATP:D-fructose 6-phosphotransferase | ATP + D-Fructose ⇌ ADP + H+ + 6-O-phosphonato-beta-D-fructofuranose | cytosol | 2.7.1.1, 2.7.1.4 | - | -
rxn02770_c0: L-Rhamnofuranose:NAD+ 1-oxidoreductase | NAD + L-Rhamnofuranose ⇌ NADH + H+ + L-Rhamno-1,4-lactone | cytosol | 1.1.1.173 | - | -
rxn02675_c0: L-rhamno-1,4-lactone lactonohydrolase | H2O + L-Rhamno-1,4-lactone ⇌ H+ + L-Rhamnonate | cytosol | 3.1.1.65 | - | -
rxn02676_c0: L-Rhamnonate hydro-lyase | L-Rhamnonate → H2O + 2-Dehydro-3-deoxy-L-rhamnonate | cytosol | 4.2.1.90 | - | -
rxn01560_c0: D-Mannitol-1-phosphate phosphohydrolase | H2O + 1-O-phosphonato-D-mannitol ⇌ Phosphate + D-Mannitol | cytosol | 3.1.3.22 | - | -
rxn02319_c0: ATP:L-fuculose 1-phosphotransferase | ATP + L-Fuculose ⇌ ADP + H+ + L-Fuculose1-phosphate | cytosol | 2.7.1.51 | - | -